Pathway: Pentose and glucuronate interconversions - Lacticaseibacillus rhamnosus ATCC 8530
KEGG pathway lra00040
Organism: Lacticaseibacillus rhamnosus ATCC 8530 (Prokaryotes > Bacteria > Bacilli > Lacticaseibacillus)
The steps and any description are KEGG's general ones. This genome's genes are matched to them by orthology.
Class: Metabolism > Carbohydrate metabolism

## Glucuronate degradation, glucuronate => pyruvate + glyceraldehyde-3P (module M00061, complete in this genome)
(1) D-Glucuronate <=> D-Fructuronate (R01482, EC 5.3.1.12). Catalysed by glucuronate isomerase: LRHK_50.
(2) D-Fructuronate <=> D-Mannonate. D-Mannonate + NAD+ <=> D-Fructuronate + NADH + H+ (R02454, EC 1.1.1.57). Catalysed by fructuronate reductase: LRHK_52.
(3) D-Mannonate <=> 2-Dehydro-3-deoxy-D-gluconate. D-Mannonate <=> 2-Dehydro-3-deoxy-D-gluconate + H2O (R05606, EC 4.2.1.8). Catalysed by mannonate dehydratase: uxuA (LRHK_51).
(4) 2-Dehydro-3-deoxy-D-gluconate <=> 2-Dehydro-3-deoxy-6-phospho-D-gluconate. ATP + 2-Dehydro-3-deoxy-D-gluconate <=> ADP + 2-Dehydro-3-deoxy-6-phospho-D-gluconate (R01541, EC 2.7.1.45). Catalysed by 2-dehydro-3-deoxygluconokinase: LRHK_2803, LRHK_49, LRHK_56.
(5) 2-Dehydro-3-deoxy-6-phospho-D-gluconate <=> Pyruvate + D-Glyceraldehyde 3-phosphate. 2-Dehydro-3-deoxy-6-phospho-D-gluconate <=> D-Glyceraldehyde 3-phosphate + Pyruvate (R05605, EC 4.1.2.14). Catalysed by 2-dehydro-3-deoxyphosphogluconate aldolase / (4S)-4-hydroxy-2-oxoglutarate aldolase: eda (LRHK_2802), eda (LRHK_48), LRHK_483.

## Further reactions
* beta-D-Glucuronoside => D-Glucuronate. H2O + beta-D-Glucuronoside <=> D-Glucuronate + Alcohol (R01478, EC 3.2.1.31). Catalysed by beta-glucuronidase: uidA (LRHK_46).
* D-Xylulose <=> D-Xylulose 5-phosphate. ATP + D-Xylulose <=> ADP + D-Xylulose 5-phosphate (R01639, EC 2.7.1.17). Catalysed by xylulokinase: LRHK_188, xylB (LRHK_468).
* D-Glucose 1-phosphate => UDP-glucose. UTP + D-Glucose 1-phosphate <=> Diphosphate + UDP-glucose (R00289, EC 2.7.7.9). Catalysed by UTP--glucose-1-phosphate uridylyltransferase: galU (LRHK_1097).
* D-Galacturonate <=> D-Tagaturonate (R01983, EC 5.3.1.12). Catalysed by glucuronate isomerase: LRHK_50.
* 3-Dehydro-L-gulonate => 3-Dehydro-L-gulonate 6-phosphate. 3-Dehydro-L-gulonate + ATP <=> 3-Dehydro-L-gulonate 6-phosphate + ADP (R07127, EC 2.7.1.53). Catalysed by L-xylulokinase: LRHK_411.
* 3-Dehydro-L-gulonate 6-phosphate => L-Xylulose 5-phosphate. 3-Dehydro-L-gulonate 6-phosphate + H+ <=> L-Xylulose 5-phosphate + CO2 (R07125, EC 4.1.1.85). Catalysed by 3-dehydro-L-gulonate-6-phosphate decarboxylase: sgbH (LRHK_2843).
* L-Xylulose <=> L-Xylulose 5-phosphate. ATP + L-Xylulose <=> ADP + L-Xylulose 5-phosphate (R01901, EC 2.7.1.53). Catalysed by L-xylulokinase: LRHK_411.
* L-Xylulose <=> L-Xylulose 1-phosphate. ATP + L-Xylulose <=> ADP + L-Xylulose 1-phosphate (R01902, EC 2.7.1.5). Catalysed by rhamnulokinase: rhaB (LRHK_2780).
* L-Xylulose 1-phosphate <=> Glycerone phosphate + Glycolaldehyde (R01785, EC 4.1.2.19). Catalysed by rhamnulose-1-phosphate aldolase: rhaD (LRHK_1977), rhaD (LRHK_2777).
* D-Xylulose <=> D-Lyxose (R01898, EC 5.3.1.15). Catalysed by D-lyxose ketol-isomerase: LRHK_467.
* 5-Dehydro-4-deoxy-D-glucuronate <=> (4S)-4,6-Dihydroxy-2,5-dioxohexanoate (R04383, EC 5.3.1.17). Catalysed by 4-deoxy-L-threo-5-hexosulose-uronate ketol-isomerase: kduI1 (LRHK_2800).
* 2-Dehydro-3-deoxy-D-gluconate <=> (4S)-4,6-Dihydroxy-2,5-dioxohexanoate. 2-Dehydro-3-deoxy-D-gluconate + NAD+ <=> (4S)-4,6-Dihydroxy-2,5-dioxohexanoate + NADH + H+ (R01542, EC 1.1.1.127). Catalysed by 2-dehydro-3-deoxy-D-gluconate 5-dehydrogenase: LRHK_2801.
* D-Ribulose 5-phosphate <=> D-Xylulose 5-phosphate (R01529, EC 5.1.3.1). Catalysed by ribulose-phosphate 3-epimerase: rpe (LRHK_1636).
* D-Ribulose 1-phosphate <=> Glycerone phosphate + Glycolaldehyde (R12696, EC 4.1.2.17). Catalysed by L-fuculose-phosphate aldolase: LRHK_2771, LRHK_438.
* L-Ribulose 5-phosphate <=> L-Xylulose 5-phosphate (R03244, EC 5.1.3.22). Catalysed by L-ribulose-5-phosphate 3-epimerase: LRHK_2841.
* L-Ribulose 5-phosphate <=> D-Xylulose 5-phosphate (R05850, EC 5.1.3.4). Catalysed by L-ribulose-5-phosphate 4-epimerase: LRHK_2838.

## Modules complete in this genome
* Glucuronate degradation, glucuronate => pyruvate + glyceraldehyde-3P (M00061)
